Aflatoxin biosynthesis in an organism or community that the file does not name
Subsystem of Prokaryote_Universal (emmamglass/reconstructor), a genome-scale metabolic model of an organism or community that the file does not name. It holds 24 reactions.
The model file names no subsystems; reactions are grouped by the subsystem or pathway that their identifiers have in BiGG, VMH, KEGG or MetaCyc, so a group may be only a fragment of its pathway.

1. S-Adenosyl-L-Methionine:6-Demethylsterigmatocystin 6-O-Methyltransferase, EC 2.1.1.109
   S-Adenosyl-L-methionine + 6-Demethylsterigmatocystin <-> S-Adenosyl-homocysteine + H+ + Sterigmatocystin  (cytosol)

2. S-adenosyl-L-methionine:sterigmatocystin 8-O-methyltransferase, EC 2.1.1.110
   S-Adenosyl-L-methionine + Sterigmatocystin <-> S-Adenosyl-homocysteine + H+ + O-Methylsterigmatocystin  (cytosol)

3. RXN-9500, EC 2.1.1.109
   S-Adenosyl-L-methionine + DHDMST <-> S-Adenosyl-homocysteine + H+ + (3aR,12cS)-8-hydroxy-6-methoxy-1,2,3a,12c-tetrahydro-7H-furo[3',2':4,5]furo[2,3-c]xanthen-7-one  (cytosol)

4. S-adenosyl-L-methionine:dihydrosterigmatocystin 8-O-methyltransferase
   S-Adenosyl-L-methionine + (3aR,12cS)-8-hydroxy-6-methoxy-1,2,3a,12c-tetrahydro-7H-furo[3',2':4,5]furo[2,3-c]xanthen-7-one <-> S-Adenosyl-homocysteine + H+ + Dihydromethylsterigmatocystin  (cytosol)

5. 8-O-methyldihydrosterigmatocystin,NADPH:O2 oxidoreductase (aflatoxin-B forming)
   2 NADPH + 2 O2 + 2 H+ + Dihydromethylsterigmatocystin -> H2O + 2 NADP + CO2 + Methanol + Aflatoxin B2  (cytosol)

6. 8-O-methylsterigmatocystin,NADPH:O2 oxidoreductase (aflatoxin-B forming), EC 1.14.13.175
   2 NADPH + 2 O2 + 2 H+ + O-Methylsterigmatocystin -> H2O + 2 NADP + CO2 + Methanol + Aflatoxin B1  (cytosol)

7. versicolorone:NADP+ oxidoreductase, EC 1.1.1.353
   NADP + (2S)-versicolorone <-> NADPH + (2S,3S)-2,4,6-trihydroxy-5,10-dioxo-3-(3-oxobutyl)-2,3,5,10-tetrahydroanthra[2,3-b]furan-8-olate  (cytosol)

8. rxn40267_c
   NADPH + O2 + 2 H+ + (1'S,5'S)-averufin <-> H2O + NADP + (2S,3S)-2,4,6-trihydroxy-5,10-dioxo-3-(3-oxobutyl)-2,3,5,10-tetrahydroanthra[2,3-b]furan-8-olate  (cytosol)

9. rxn40268_c
   NADPH + O2 + H+ + (2S,3S)-2,4,6-trihydroxy-5,10-dioxo-3-(3-oxobutyl)-2,3,5,10-tetrahydroanthra[2,3-b]furan-8-olate -> H2O + NADP + (2S,3S)-versiconal hemiacetal acetate  (cytosol)

10. versiconol-acetate:NADP+ oxidoreductase
   NADP + (3S)-versiconol acetate <-> NADPH + (2S,3S)-versiconal hemiacetal acetate  (cytosol)

11. versiconal-hemiacetal-acetate O-acetylhydrolase
   H2O + (2S,3S)-versiconal hemiacetal acetate <-> Acetate + H+ + (2S-3S)-2,4,6-trihydroxy-3-(2-hydroxyethyl)-5,10-dioxo-2,3,5,10-tetrahydroanthra[2,3-b]furan-8-olate  (cytosol)

12. versiconol acetate O-acetylhydrolase, EC 3.1.1.94
   H2O + (3S)-versiconol acetate <-> Acetate + H+ + (S)-versiconol  (cytosol)

13. versiconol:NADP+ oxidoreductase
   NADP + (S)-versiconol <-> NADPH + (2S-3S)-2,4,6-trihydroxy-3-(2-hydroxyethyl)-5,10-dioxo-2,3,5,10-tetrahydroanthra[2,3-b]furan-8-olate  (cytosol)

14. versiconal hydro-lyase (versicolorin-B forming), EC 4.2.1.143
   (2S-3S)-2,4,6-trihydroxy-3-(2-hydroxyethyl)-5,10-dioxo-2,3,5,10-tetrahydroanthra[2,3-b]furan-8-olate -> H2O + (3aS,12aR)-4,6-dihydroxy-5,10-dioxo-2,3,3a,5,10,12a-hexahydroanthra[2,3-b]furo[3,2-d]furan-8-olate  (cytosol)

15. rxn40270_c
   NADPH + O2 + (3aS,12aR)-4,6-dihydroxy-5,10-dioxo-2,3,3a,5,10,12a-hexahydroanthra[2,3-b]furo[3,2-d]furan-8-olate -> 2 H2O + NADP + (3aS,12aR)-4,6-dihydroxy-5,10-dioxo-3a,5,10,12a-tetrahydroanthra[2,3-b]furo[3,2-d]furan-8-olate  (cytosol)

16. malonyl-CoA:hexanoate malonyltransferase (norsolorinic acid anthrone-forming), EC 2.3.1.221
   8 H+ + 7 Malonyl-CoA + Hexanoyl-ACP <-> 2 H2O + 7 CoA + 7 CO2 + ACP + 2-Hexanoyl-1,3,6,8-tetrahydroxyanthracen-9(10H)-one  (cytosol)

17. norsolorinate anthrone oxidase, EC 1.13.12.20
   O2 + 2-Hexanoyl-1,3,6,8-tetrahydroxyanthracen-9(10H)-one -> H2O + H+ + 2-Hexanoyl-1,3,6,8-tetrahydroxy-9,10-anthraquinone  (cytosol)

18. (1'S)-averantin:NADP+ oxidoreductase, EC 1.1.1.349
   NADPH + H+ + 2-Hexanoyl-1,3,6,8-tetrahydroxy-9,10-anthraquinone <-> NADP + (1'S)-averantin  (cytosol)

19. (1'S)-averantin,NADPH:O2 oxidoreductase (5'-hydroxylating), EC 1.14.13.174
   NADPH + O2 + H+ + (1'S)-averantin -> H2O + NADP + (1'S,5'S)-hydroxyaverantin  (cytosol)

20. (1'S,5'S)-hydroxyaverantin:NAD+ oxidoreductase, EC 1.1.1.352
   NAD + (1'S,5'S)-hydroxyaverantin <-> NADH + H+ + (S)-5'-oxoaverantin  (cytosol)

21. 5'-oxoaverantin hydro-lyase [(1'S,5'S)-averufin forming], EC 4.2.1.142
   (S)-5'-oxoaverantin <-> H2O + (1'S,5'S)-averufin  (cytosol)

22. (1'S,5'R)-hydroxyaverantin:NAD+ oxidoreductase
   NAD + (1'S,5'R)-5'-Hydroxyaverantin <-> NADH + H+ + (S)-5'-oxoaverantin  (cytosol)

23. (1'S)-Averantin,Nadph:O2 Oxidoreductase (5'-Hydroxylating)
   NADPH + O2 + H+ + (1'S)-averantin -> H2O + NADP + (1'S,5'R)-5'-Hydroxyaverantin  (cytosol)

24. rxn40269_c
   NADPH + O2 + H+ + (2S)-versicolorone -> H2O + NADP + (3S)-versiconol acetate  (cytosol)